Reactions with no subsystem in Lacticaseibacillus paracasei (part 7 of 7)
Subsystem of Model Exported from COBRA Toolbox (aitorres2/Analysis-of-Metabolic-Interactions-in-a-Synthetic-Consortium-Including-Butyrogenic-Gut-Microbes), a genome-scale metabolic model of Lacticaseibacillus paracasei. It holds 1105 reactions and 700 genes.

- Nickel [extracellular space] ⇌ Nickel [periplasm]. Nickel transport via diffusion (extracellular to periplasm), no gene assigned.
- H+ [periplasm] + Nickel [cytosol] ⇌ H+ [cytosol] + Nickel [periplasm]. Nickle (Ni+2) transport out via proton antiport (periplasm), encoded by gnl_extdb_pgaptmp_000228.
- ATP [cytosol] + H2O [cytosol] + Nickel [periplasm] → ADP [cytosol] + H+ [cytosol] + Nickel [cytosol] + Phosphate [cytosol]. Nickel transport via ABC system (uptake, periplasm) (EC 3.6.3.24), encoded by gnl_extdb_pgaptmp_001324 or gnl_extdb_pgaptmp_002729.
- ATP [cytosol] + H2O [cytosol] + Nickel [cytosol] → ADP [cytosol] + H+ [cytosol] + Nickel [periplasm] + Phosphate [cytosol]. Nickle (Ni+2) ABC transporter (periplasm) (EC 3.6.3.24), encoded by gnl_extdb_pgaptmp_001522.
- H+ [periplasm] + Potassium [periplasm] + Nickel [cytosol] → H+ [cytosol] + Potassium [cytosol] + Nickel [periplasm]. Nickel transport out via antiport (periplasm), encoded by gnl_extdb_pgaptmp_000228 or gnl_extdb_pgaptmp_001567.
- H+ [periplasm] + Potassium [cytosol] ⇌ H+ [cytosol] + Potassium [periplasm]. Potassium transport out via proton antiport (periplasm), no gene assigned.
- Cadmium [cytosol] + H+ [periplasm] + Potassium [periplasm] → Cadmium [periplasm] + H+ [cytosol] + Potassium [cytosol]. Cadmium (Cd+2) transport out via proton antiport (periplasm), encoded by gnl_extdb_pgaptmp_000228 or gnl_extdb_pgaptmp_001567.
- Cadmium [cytosol] + H+ [periplasm] ⇌ Cadmium [periplasm] + H+ [cytosol]. Cadmium (Cd+2) transport out via proton antiport (periplasm), encoded by gnl_extdb_pgaptmp_000228.
- Cadmium [extracellular space] ⇌ Cadmium [periplasm]. Cadmium (Cd+2) transport via diffusion (extracellular to periplasm), no gene assigned.
- Cadmium [periplasm] ⇌ Cadmium [cytosol]. Cadmium (+2) transport in via permease (no H+), no gene assigned.
- ATP [cytosol] + Cadmium [cytosol] + H2O [cytosol] → ADP [cytosol] + Cadmium [extracellular space] + H+ [cytosol] + Phosphate [cytosol]. Cadmium transport out via ABC system (EC 3.6.3.3, 3.6.3.46), encoded by gnl_extdb_pgaptmp_000394 or gnl_extdb_pgaptmp_001819.
- ATP [cytosol] + Cadmium [cytosol] + H2O [cytosol] → ADP [cytosol] + Cadmium [periplasm] + H+ [cytosol] + Phosphate [cytosol]. Cadmium (Cd+2) ABC transporter (periplasm) (EC 3.6.3.3, 3.6.3.46), encoded by gnl_extdb_pgaptmp_001522.
- Co2+ [cytosol] + H+ [periplasm] + Potassium [periplasm] → Co2+ [periplasm] + H+ [cytosol] + Potassium [cytosol]. Cobalt transport out via proton antiporter (periplasm), encoded by gnl_extdb_pgaptmp_000228 or gnl_extdb_pgaptmp_001567.
- Co2+ [cytosol] + H+ [periplasm] ⇌ Co2+ [periplasm] + H+ [cytosol]. Cobalt (Co+2) transport out via proton antiport (periplasm), encoded by gnl_extdb_pgaptmp_000228.
- ATP [cytosol] + Co2+ [periplasm] + H2O [cytosol] → ADP [cytosol] + Co2+ [cytosol] + H+ [cytosol] + Phosphate [cytosol]. Cobalt II transport via ABC system periplasm I, encoded by gnl_extdb_pgaptmp_001324.
- ATP [cytosol] + Co2+ [cytosol] + H2O [cytosol] → ADP [cytosol] + Co2+ [periplasm] + H+ [cytosol] + Phosphate [cytosol]. Cobalt (Co+2) ABC transporter (periplasm), encoded by gnl_extdb_pgaptmp_001324 or gnl_extdb_pgaptmp_001522.
- Co2+ [cytosol] ⇌ Co2+ [extracellular space]. Cobalt (Co+2) transport via diffusion (extracellular to cytoplasm), encoded by gnl_extdb_pgaptmp_000575 or gnl_extdb_pgaptmp_001567.
- ATP [cytosol] + Co2+ [extracellular space] + H2O [cytosol] → ADP [cytosol] + Co2+ [cytosol] + H+ [cytosol] + Phosphate [cytosol]. Cobalt transport via ABC system, encoded by gnl_extdb_pgaptmp_000452 or gnl_extdb_pgaptmp_001995 or (gnl_extdb_pgaptmp_000760 and gnl_extdb_pgaptmp_000761 and gnl_extdb_pgaptmp_000762).
- H+ [periplasm] + Potassium [periplasm] → H+ [cytosol] + Potassium [cytosol]. Potassium transport in via proton symport (periplasm), encoded by gnl_extdb_pgaptmp_002778.
- H+ [periplasm] + Potassium [periplasm] + Zinc [cytosol] → H+ [cytosol] + Potassium [cytosol] + Zinc [periplasm]. Zinc transport out via antiport (periplasm), encoded by gnl_extdb_pgaptmp_000228 or gnl_extdb_pgaptmp_001567.
- H+ [periplasm] + Zinc [cytosol] ⇌ H+ [cytosol] + Zinc [periplasm]. Zinc (Zn+2) transport out via proton antiport (periplasm), encoded by gnl_extdb_pgaptmp_000228.
- ATP [cytosol] + H2O [cytosol] + Zinc [periplasm] → ADP [cytosol] + H+ [cytosol] + Phosphate [cytosol] + Zinc [cytosol]. Zinc (Zn+2) transport via ABC system (periplasm) (EC 3.6.3.5), encoded by gnl_extdb_pgaptmp_000814.
- ATP [cytosol] + H2O [cytosol] + Zinc [cytosol] → ADP [cytosol] + H+ [cytosol] + Phosphate [cytosol] + Zinc [periplasm]. Zinc (Zn+2) ABC transporter, efflux (periplasm) (EC 3.6.3.5), encoded by gnl_extdb_pgaptmp_001522 or gnl_extdb_pgaptmp_002379.
- ATP [cytosol] + H2O [cytosol] + Nickel [extracellular space] → ADP [cytosol] + H+ [cytosol] + Nickel [cytosol] + Phosphate [cytosol]. Nickel transport via ABC system (EC 3.6.3.24), encoded by gnl_extdb_pgaptmp_000556 or gnl_extdb_pgaptmp_001995.
- NMN [extracellular space] → NMN [cytosol]. NMN permease, encoded by gnl_extdb_pgaptmp_002960.
- ATP + H+ + NMN → Nicotinamide adenine dinucleotide + Diphosphate in the cytosol. Nicotinamide-nucleotide adenylyltransferase (EC 2.7.7.1, 2.7.7.18), encoded by gnl_extdb_pgaptmp_001917.
- H2O + NMN → Ammonium + Nicotinate D-ribonucleotide in the cytosol. Nicotinamide-nucleotide amidase (EC 3.5.1.42), encoded by gnl_extdb_pgaptmp_000565.
- Nitrite [extracellular space] ⇌ Nitrite [periplasm]. Nitrite transport via diffusion (extracellular to periplasm), no gene assigned.
- H+ + Nicotinamide adenine dinucleotide - reduced + O2 → Hydrogen peroxide + Nicotinamide adenine dinucleotide in the cytosol. NADH oxidase (EC 1.6.3.1, 1.6.3.3), encoded by gnl_extdb_pgaptmp_000481.
- O-Succinylbenzoyl-CoA → Coenzyme A + 1,4-Dihydroxy-2-naphthoate in the cytosol. Naphthoate synthase (EC 4.1.3.36), no gene assigned.
- CMP + H2O → Cytidine + Phosphate in the cytosol. 5'-nucleotidase (CMP) (EC 3.1.3.5, 3.1.3.91), encoded by gnl_extdb_pgaptmp_001298.
- AMP + H2O → Adenosine + Phosphate in the cytosol. 5'-nucleotidase (AMP) (EC 3.1.3.5), encoded by gnl_extdb_pgaptmp_001298.
- Adenosine + H2O + H+ → Inosine + Ammonium in the cytosol. Adenosine deaminase (EC 3.5.4.4), encoded by gnl_extdb_pgaptmp_001024.
- H2O + Inosine → Hypoxanthine + D-Ribose in the cytosol. Inosine hydrolase (EC 3.2.2.1, 3.2.2.2, 3.2.2.8), encoded by gnl_extdb_pgaptmp_001741.
- Adenosine + H2O → Adenine + D-Ribose in the cytosol. Adenosine hydrolase (EC 3.2.2.1, 3.2.2.7, 3.2.2.8), encoded by gnl_extdb_pgaptmp_001741.
- GTP + H2O → GDP + H+ + Phosphate in the cytosol. Nucleoside-triphosphatase (GTP) (EC 3.6.1.15, 3.6.1.5, 3.6.5.1, 3.6.5.2, 3.6.5.3, 3.6.5.4, 3.6.5.5, 3.6.5.6), encoded by gnl_extdb_pgaptmp_000726 or gnl_extdb_pgaptmp_002031 or gnl_extdb_pgaptmp_002925 or (gnl_extdb_pgaptmp_000726 and gnl_extdb_pgaptmp_001273 and gnl_extdb_pgaptmp_001840).
- GTP + H2O → GMP + H+ + Diphosphate in the cytosol. Nucleoside triphosphate pyrophosphorylase (gtp) (EC 3.6.1.-, 3.6.1.8, 3.6.1.9), encoded by gnl_extdb_pgaptmp_000217.
- O2 [extracellular space] ⇌ O2 [periplasm]. Oxygen transport via diffusion (extracellular to periplasm), spontaneous (no gene).
- O2 [periplasm] ⇌ O2 [cytosol]. O2 transport via diffusion (periplasm), spontaneous (no gene).
- H+ [periplasm] + Octadecenoate (n-C18:1) [periplasm] → H+ [cytosol] + Octadecenoate (n-C18:1) [cytosol]. Octadecenoate transport via proton symport, no gene assigned.
- H+ + Orotidine 5'-phosphate → CO2 + UMP in the cytosol. Orotidine-5'-phosphate decarboxylase (EC 4.1.1.23), encoded by gnl_extdb_pgaptmp_001385.
- ATP [cytosol] + H2O [cytosol] + Phosphatidylethanolamine (didodecanoyl, n-C12:0) [cytosol] → ADP [cytosol] + H+ [cytosol] + Phosphatidylethanolamine (didodecanoyl, n-C12:0) [periplasm] + Phosphate [cytosol]. Phosphatidylethanolamine transport via ABC system (n-C12:0, periplasm), encoded by gnl_extdb_pgaptmp_001278 or gnl_extdb_pgaptmp_001481.
- ATP [cytosol] + H2O [cytosol] + Phosphatidylethanolamine (ditetradec-7-enoyl, n-C14:1) [cytosol] → ADP [cytosol] + H+ [cytosol] + Phosphatidylethanolamine (ditetradec-7-enoyl, n-C14:1) [periplasm] + Phosphate [cytosol]. Phosphatidylethanolamine transport via ABC system (n-C14:1, periplasm), encoded by gnl_extdb_pgaptmp_001278 or gnl_extdb_pgaptmp_001481.
- ATP [cytosol] + H2O [cytosol] + Phosphatidylethanolamine (dihexadec-9enoyl, n-C16:1) [cytosol] → ADP [cytosol] + H+ [cytosol] + Phosphatidylethanolamine (dihexadec-9enoyl, n-C16:1) [periplasm] + Phosphate [cytosol]. Phosphatidylethanolamine transport via ABC system (n-C16:1, periplasm), encoded by gnl_extdb_pgaptmp_001278 or gnl_extdb_pgaptmp_001481.
- H2O + Phosphatidylethanolamine (dihexadec-9enoyl, n-C16:1) → 2-Acyl-sn-glycero-3-phosphoethanolamine (n-C16:1) + H+ + Hexadecenoate (n-C16:1) in the periplasm. Phospholipase A1 (phosphatidylethanolamine, n-C16:1) (periplasm), no gene assigned.
- 2-Acyl-sn-glycero-3-phosphoethanolamine (n-C16:1) [periplasm] → 2-Acyl-sn-glycero-3-phosphoethanolamine (n-C16:1) [cytosol]. 2-Acyl-sn-glycero-3-phosphoethanolamine (n-C16:1) transporter via facilitated diffusion (periplasm), no gene assigned.
- ATP [cytosol] + Coenzyme A [cytosol] + H+ [periplasm] + Hexadecenoate (n-C16:1) [periplasm] → AMP [cytosol] + H+ [cytosol] + Hexadecenoyl-CoA (n-C16:1CoA) [cytosol] + Diphosphate [cytosol]. Fatty-acid-CoA ligase (hexadecenoate transport via vectoral Co-A coupling), no gene assigned.
- ATP [cytosol] + H2O [cytosol] + Phosphatidylethanolamine (dioctadec-11-enoyl, n-C18:1) [cytosol] → ADP [cytosol] + H+ [cytosol] + Phosphatidylethanolamine (dioctadec-11-enoyl, n-C18:1) [periplasm] + Phosphate [cytosol]. Phosphatidylethanolamine transport via ABC system (n-C18:1, periplasm), encoded by gnl_extdb_pgaptmp_001278 or gnl_extdb_pgaptmp_001481.
- ATP [cytosol] + H2O [cytosol] + Phosphatidylglycerol (didodecanoyl, n-C12:0) [cytosol] → ADP [cytosol] + H+ [cytosol] + Phosphatidylglycerol (didodecanoyl, n-C12:0) [periplasm] + Phosphate [cytosol]. Phosphatidylglycerol transport via ABC system (n-C12:0, periplasm), encoded by gnl_extdb_pgaptmp_001278 or gnl_extdb_pgaptmp_001481.
- ATP [cytosol] + H2O [cytosol] + Phosphatidylglycerol (ditetradecanoyl, n-C14:0) [cytosol] → ADP [cytosol] + H+ [cytosol] + Phosphatidylglycerol (ditetradecanoyl, n-C14:0) [periplasm] + Phosphate [cytosol]. Phosphatidylglycerol transport via ABC system (n-C14:0, periplasm), encoded by gnl_extdb_pgaptmp_001278 or gnl_extdb_pgaptmp_001481.
- ATP [cytosol] + H2O [cytosol] + Phosphatidylglycerol (ditetradec-7-enoyl, n-C14:1) [cytosol] → ADP [cytosol] + H+ [cytosol] + Phosphatidylglycerol (ditetradec-7-enoyl, n-C14:1) [periplasm] + Phosphate [cytosol]. Phosphatidylglycerol transport via ABC system (n-C14:1, periplasm), encoded by gnl_extdb_pgaptmp_001278 or gnl_extdb_pgaptmp_001481.
- ATP [cytosol] + H2O [cytosol] + Phosphatidylglycerol (dihexadecanoyl, n-C16:0) [cytosol] → ADP [cytosol] + H+ [cytosol] + Phosphatidylglycerol (dihexadecanoyl, n-C16:0) [periplasm] + Phosphate [cytosol]. Phosphatidylglycerol transport via ABC system (n-C16:0, periplasm), encoded by gnl_extdb_pgaptmp_001278 or gnl_extdb_pgaptmp_001481.
- ATP [cytosol] + H2O [cytosol] + Phosphatidylglycerol (dioctadec-11-enoyl, n-C18:1) [cytosol] → ADP [cytosol] + H+ [cytosol] + Phosphatidylglycerol (dioctadec-11-enoyl, n-C18:1) [periplasm] + Phosphate [cytosol]. Phosphatidylglycerol transport via ABC system (n-C18:1, periplasm), encoded by gnl_extdb_pgaptmp_001278 or gnl_extdb_pgaptmp_001481.
- 2-Phosphoglycolate + H2O → Glycolate + Phosphate in the cytosol. Phosphoglycolate phosphatase (EC 3.1.3.18), encoded by gnl_extdb_pgaptmp_000334 or gnl_extdb_pgaptmp_001656.
- L 1 Pyrroline 3 hydroxy 5 carboxylate + 2 H2O + Nicotinamide adenine dinucleotide → L erythro 4 Hydroxyglutamate + H+ + Nicotinamide adenine dinucleotide - reduced in the cytosol. L-1-pyrroline-3-hydroxy-5-carboxylate dehydrogenase (EC 1.2.1.88, 1.5.1.12, 1.5.1.-), no gene assigned.
- ATP [cytosol] + H2O [cytosol] + Phosphate [extracellular space] → ADP [cytosol] + H+ [cytosol] + 2 Phosphate [cytosol]. Phosphate transport via ABC system (EC 3.6.3.27), encoded by gnl_extdb_pgaptmp_000547 or gnl_extdb_pgaptmp_000551 or (gnl_extdb_pgaptmp_000547 and gnl_extdb_pgaptmp_000548 and gnl_extdb_pgaptmp_000549 and gnl_extdb_pgaptmp_000550 and gnl_extdb_pgaptmp_001229).
- Phosphate [extracellular space] ⇌ Phosphate [periplasm]. Phosphate transport via diffusion (extracellular to periplasm), no gene assigned.
- H+ + N-Pantothenoylcysteine → CO2 + Pantetheine in the cytosol. PNCDC (EC 4.1.1.30), encoded by gnl_extdb_pgaptmp_002309.
- H2O + Diphosphate → H+ + 2 Phosphate in the cytosol. Inorganic diphosphatase (EC 3.6.1.1), encoded by gnl_extdb_pgaptmp_000313 or gnl_extdb_pgaptmp_001102 or gnl_extdb_pgaptmp_001350.
- ATP [cytosol] + H2O [cytosol] + Diphosphate [extracellular space] → ADP [cytosol] + H+ [cytosol] + Phosphate [cytosol] + Diphosphate [cytosol]. Diphosphate transport in via ABC system, encoded by gnl_extdb_pgaptmp_000547 and gnl_extdb_pgaptmp_000548 and gnl_extdb_pgaptmp_000549 and gnl_extdb_pgaptmp_000550 and gnl_extdb_pgaptmp_001229.
- ATP + Phosphate → ADP + Diphosphate in the cytosol. Polyphosphate kinase, encoded by gnl_extdb_pgaptmp_000120 or gnl_extdb_pgaptmp_001103.
- ATP + Diphosphate → ADP + Inorganic triphosphate in the cytosol. Polyphosphate kinase, encoded by gnl_extdb_pgaptmp_000120 or gnl_extdb_pgaptmp_001103.
- AMP + Inorganic triphosphate ⇌ ADP + Diphosphate in the cytosol. Adenylate kinase (Inorganic triphosphate) (EC 2.7.4.3), encoded by gnl_extdb_pgaptmp_000752.
- H2O + Inorganic triphosphate → H+ + Phosphate + Diphosphate in the cytosol. Inorganic triphosphatase (EC 3.6.1.25), encoded by gnl_extdb_pgaptmp_001102.
- 47 GDP + Polyphosphate 50 → 47 GTP + Inorganic triphosphate in the cytosol. Polyphosphate utilization  GDP dependent, encoded by gnl_extdb_pgaptmp_001103.
- ATP [cytosol] + H2O [cytosol] + L-Proline [extracellular space] → ADP [cytosol] + H+ [cytosol] + Phosphate [cytosol] + L-Proline [cytosol]. L-proline transport via ABC system, encoded by gnl_extdb_pgaptmp_000631 or gnl_extdb_pgaptmp_000633 or gnl_extdb_pgaptmp_000866 or gnl_extdb_pgaptmp_001207 or gnl_extdb_pgaptmp_001208 or gnl_extdb_pgaptmp_002425 or (gnl_extdb_pgaptmp_001114 and gnl_extdb_pgaptmp_001115) or (gnl_extdb_pgaptmp_002179 and gnl_extdb_pgaptmp_002180).
- L-Proline [extracellular space] ⇌ L-Proline [periplasm]. L-proline transport via diffusion (extracellular to periplasm), no gene assigned.
- ATP [cytosol] + H2O [cytosol] + L-Proline [periplasm] → ADP [cytosol] + H+ [cytosol] + Phosphate [cytosol] + L-Proline [cytosol]. L-proline transport via ABC system (periplasm), encoded by gnl_extdb_pgaptmp_001208 or gnl_extdb_pgaptmp_001548.
- ATP [cytosol] + H2O [cytosol] + Putrescine [extracellular space] → ADP [cytosol] + H+ [cytosol] + Phosphate [cytosol] + Putrescine [cytosol]. Putrescine transport via ABC system (EC 3.6.3.31), encoded by gnl_extdb_pgaptmp_000044 or gnl_extdb_pgaptmp_000427 or gnl_extdb_pgaptmp_001324 or gnl_extdb_pgaptmp_001548 or (gnl_extdb_pgaptmp_000058 and gnl_extdb_pgaptmp_000059 and gnl_extdb_pgaptmp_000060 and gnl_extdb_pgaptmp_000061).
- ATP + Pyridoxamine → ADP + H+ + Pyridoxamine 5'-phosphate in the cytosol. Pyridoxamine kinase (EC 2.7.1.35), encoded by gnl_extdb_pgaptmp_001485.
- H+ [extracellular space] + Pyruvate [extracellular space] → H+ [cytosol] + Pyruvate [cytosol]. Pyruvate transport in via proton symport, encoded by gnl_extdb_pgaptmp_002787.
- H2O + Raffinose → D-Galactose + Sucrose in the cytosol. Raffinose galactohydrolase (EC 3.2.1.22, 3.2.1.-), encoded by gnl_extdb_pgaptmp_000090.
- H2O + Sucrose → D-Fructose + D-Glucose in the cytosol. Sucrose hydrolyzing enzyme (EC 2.4.1.10, 2.4.1.4, 2.4.1.9, 3.2.1.10, 3.2.1.20, 3.2.1.26, 3.2.1.48), encoded by gnl_extdb_pgaptmp_000968 or gnl_extdb_pgaptmp_002277.
- H2O + Raffinose → D-Fructose + Melibiose in the cytosol. Raffinose hydrolyzing enzyme (EC 3.2.1.26), encoded by gnl_extdb_pgaptmp_000968.
- H2O + Melibiose → D-Galactose + D-Glucose in the cytosol. A-galactosidase (melibiose) (EC 3.2.1.22, 3.2.1.20), encoded by gnl_extdb_pgaptmp_000090 or gnl_extdb_pgaptmp_000947 or gnl_extdb_pgaptmp_002348.
- H+ [periplasm] + Melibiose [cytosol] → H+ [cytosol] + Melibiose [periplasm]. Melibiose transport in via antiport (periplasm), no gene assigned.
- H+ [periplasm] + Melibiose [periplasm] → H+ [cytosol] + Melibiose [cytosol]. Melibiose transport in via symport (periplasm), encoded by gnl_extdb_pgaptmp_001075.
- H+ [extracellular space] + Riboflavin [extracellular space] → H+ [cytosol] + Riboflavin [cytosol]. Riboflavin transport in via proton symport, encoded by gnl_extdb_pgaptmp_000760 and gnl_extdb_pgaptmp_000761 and gnl_extdb_pgaptmp_000762 and gnl_extdb_pgaptmp_001311.
- H+ + Nicotinamide adenine dinucleotide phosphate - reduced + Riboflavin → Nicotinamide adenine dinucleotide phosphate + Reduced riboflavin in the cytosol. Flavin reductase (EC 1.5.1.30, 1.5.1.41), encoded by gnl_extdb_pgaptmp_001360.
- ATP + Riboflavin → ADP + FMN + H+ in the cytosol. Riboflavin kinase (EC 2.7.1.26), encoded by gnl_extdb_pgaptmp_002035.
- FMN + H2O → Phosphate + Riboflavin in the cytosol. Acid phosphatase (FMN) (EC 3.1.3.102, 3.1.3.2), encoded by gnl_extdb_pgaptmp_002435.
- ATP + FMN + H+ → Flavin adenine dinucleotide oxidized + Diphosphate in the cytosol. FMN adenylyltransferase (EC 2.7.7.2), encoded by gnl_extdb_pgaptmp_002035.
- FMN + H+ + Nicotinamide adenine dinucleotide - reduced → Reduced FMN + Nicotinamide adenine dinucleotide in the cytosol. FMN reductase (EC 1.5.1.-, 1.5.1.36, 1.5.1.39, 1.5.1.41, 1.5.1.42), encoded by gnl_extdb_pgaptmp_000891.
- L-Rhamnose [extracellular space] ⇌ L-Rhamnose [cytosol]. L-Rhamnose transport (transport mechanism unknown - evidence from biolog data), no gene assigned.
- Arabino-3-hexulose-6-P → Formaldehyde + D-Ribulose 5-phosphate in the cytosol. Ribulose-5-P Synthetase, encoded by gnl_extdb_pgaptmp_002686.
- H+ [periplasm] + Salmochelin-S4-Fe-III [extracellular space] → H+ [cytosol] + Salmochelin-S4-Fe-III [periplasm]. Salmochelin S4 Fe III transport via ton system extracellular, no gene assigned.
- ATP [cytosol] + H2O [cytosol] + Salmochelin-S4 [cytosol] → ADP [cytosol] + H+ [cytosol] + Phosphate [cytosol] + Salmochelin-S4 [periplasm]. Salmochelin S4 transport via ABC system periplasm, encoded by gnl_extdb_pgaptmp_002298.
- ATP [cytosol] + H2O [cytosol] + L-Serine [extracellular space] → ADP [cytosol] + H+ [cytosol] + Phosphate [cytosol] + L-Serine [cytosol]. L-serine transport via ABC system, encoded by gnl_extdb_pgaptmp_000631 or gnl_extdb_pgaptmp_000633 or gnl_extdb_pgaptmp_001207 or gnl_extdb_pgaptmp_001208 or gnl_extdb_pgaptmp_002425.
- Sodium [periplasm] + L-Serine [periplasm] → Sodium [cytosol] + L-Serine [cytosol]. L-serine via sodium symport (periplasm), encoded by gnl_extdb_pgaptmp_001476.
- Sulfite [extracellular space] ⇌ Sulfite [periplasm]. Sulfite transport via diffusion (extracellular to periplasm), no gene assigned.
- ATP [cytosol] + H2O [cytosol] + Sulfite [periplasm] → ADP [cytosol] + H+ [cytosol] + Phosphate [cytosol] + Sulfite [cytosol]. Sulfite transport via ABC system (periplasm), encoded by gnl_extdb_pgaptmp_000226.
- Sulfate [extracellular space] ⇌ Sulfate [periplasm]. Sulfate transport via diffusion (extracellular to periplasm), no gene assigned.
- ATP [cytosol] + H2O [cytosol] + Sulfate [periplasm] → ADP [cytosol] + H+ [cytosol] + Phosphate [cytosol] + Sulfate [cytosol]. Sulfate transport via ABC system (periplasm) (EC 3.6.3.25), encoded by gnl_extdb_pgaptmp_000226 or gnl_extdb_pgaptmp_001680.
- ATP [cytosol] + H2O [cytosol] + Spermidine [periplasm] → ADP [cytosol] + H+ [cytosol] + Phosphate [cytosol] + Spermidine [cytosol]. Spermidine transport via ABC system (periplasm) (EC 3.6.3.31), encoded by gnl_extdb_pgaptmp_000044.
- 2 H+ + 2 Superoxide anion → Hydrogen peroxide + O2 in the cytosol. Superoxide dismutase (EC 1.15.1.1), encoded by gnl_extdb_pgaptmp_002154.
- Sucrose [extracellular space] ⇌ Sucrose [periplasm]. Sucrose transport transport via diffusion (extracellular to periplasm), no gene assigned.
- ATP [cytosol] + H2O [cytosol] + Sulfate [extracellular space] → ADP [cytosol] + H+ [cytosol] + Phosphate [cytosol] + Sulfate [cytosol]. Sulfate transport via ABC system (EC 3.6.3.25), encoded by gnl_extdb_pgaptmp_002954.
- D-Tagatose [extracellular space] ⇌ D-Tagatose [periplasm]. D Tagatose transport via diffusion extracellular to periplasm, no gene assigned.
- ATP [cytosol] + H2O [cytosol] + Taurine [extracellular space] → ADP [cytosol] + H+ [cytosol] + Phosphate [cytosol] + Taurine [cytosol]. Taurine transport via ABC system (EC 3.6.3.36), encoded by (gnl_extdb_pgaptmp_000933 and gnl_extdb_pgaptmp_000934) or (gnl_extdb_pgaptmp_000930 and gnl_extdb_pgaptmp_000933 and gnl_extdb_pgaptmp_000934).
- Tetrathionate [extracellular space] ⇌ Tetrathionate [periplasm]. Tetrathionate transport via diffusion extracellular to periplasm, no gene assigned.
- ATP [cytosol] + H2O [cytosol] + Thiamin [extracellular space] → ADP [cytosol] + H+ [cytosol] + Phosphate [cytosol] + Thiamin [cytosol]. Thiamine transport via ABC system, encoded by gnl_extdb_pgaptmp_000452 or gnl_extdb_pgaptmp_002066 or (gnl_extdb_pgaptmp_000452 and gnl_extdb_pgaptmp_002065) or (gnl_extdb_pgaptmp_002065 and gnl_extdb_pgaptmp_002066).
- ATP [cytosol] + H2O [cytosol] + L-Threonine [extracellular space] → ADP [cytosol] + H+ [cytosol] + Phosphate [cytosol] + L-Threonine [cytosol]. L-threonine transport via ABC system, encoded by gnl_extdb_pgaptmp_000631 or gnl_extdb_pgaptmp_000633 or gnl_extdb_pgaptmp_001207 or gnl_extdb_pgaptmp_001208 or gnl_extdb_pgaptmp_002425 or (gnl_extdb_pgaptmp_000495 and gnl_extdb_pgaptmp_000496 and gnl_extdb_pgaptmp_000497 and gnl_extdb_pgaptmp_000498 and gnl_extdb_pgaptmp_000499).
- ATP + L-Threonine → ADP + H+ + L-Threonine O-3-phosphate in the cytosol. L threonine kinase (EC 2.7.1.177), encoded by gnl_extdb_pgaptmp_001981.
- L-Threonine → Acetaldehyde + Glycine in the cytosol. Threonine aldolase (EC 4.1.2.48, 4.1.2.5), encoded by gnl_extdb_pgaptmp_003003.
- L-Threonine → 2-Oxobutanoate + Ammonium in the cytosol. L-threonine dehydrogenase (EC 4.3.1.19, 1.1.1.103), encoded by gnl_extdb_pgaptmp_002126.
- L-Threonine [extracellular space] ⇌ L-Threonine [periplasm]. L-threonine transport via diffusion (extracellular to periplasm), no gene assigned.
- ATP [cytosol] + H2O [cytosol] + L-Threonine [periplasm] → ADP [cytosol] + H+ [cytosol] + Phosphate [cytosol] + L-Threonine [cytosol]. L-threonine transport via ABC system (periplasm), encoded by (gnl_extdb_pgaptmp_000495 and gnl_extdb_pgaptmp_000497) or (gnl_extdb_pgaptmp_000495 and gnl_extdb_pgaptmp_000496 and gnl_extdb_pgaptmp_000497).
- Sodium [periplasm] + L-Threonine [periplasm] → Sodium [cytosol] + L-Threonine [cytosol]. L-threonine  via sodium symport (periplasm), encoded by gnl_extdb_pgaptmp_001476.
- ATP [cytosol] + H2O [cytosol] + Thiosulfate [extracellular space] → ADP [cytosol] + H+ [cytosol] + Phosphate [cytosol] + Thiosulfate [cytosol]. Thiosulfate transport via ABC system (EC 3.6.3.25), encoded by gnl_extdb_pgaptmp_002954.
- ATP [cytosol] + H2O [cytosol] + Thiosulfate [periplasm] → ADP [cytosol] + H+ [cytosol] + Phosphate [cytosol] + Thiosulfate [cytosol]. Thiosulfate transport via ABC system (periplasm) (EC 3.6.3.25), encoded by gnl_extdb_pgaptmp_000226.
- Tetracycline [extracellular space] ⇌ Tetracycline [periplasm]. Tetracycline transport via diffusion (extracellular to periplasm), no gene assigned.
- H+ [extracellular space] + Urate [extracellular space] → H+ [cytosol] + Urate [cytosol]. Urate permease, encoded by gnl_extdb_pgaptmp_003042.
- 2 H2O + O2 + Urate → Allantoin + CO2 + Hydrogen peroxide in the cytosol. Uricase (EC 1.7.3.3), no gene assigned.
- Allantoin + H2O → Allantoate + H+ in the cytosol. Allantoinase (EC 3.5.2.5), no gene assigned.
- Allantoate + 2 H2O + 2 H+ → CO2 + 2 Ammonium + (-)-Ureidoglycolate in the cytosol. Allantoate amidohydrolase (EC 3.5.3.9), no gene assigned.
- H2O + 2 H+ + (-)-Ureidoglycolate → CO2 + Glyoxylate + 2 Ammonium in the cytosol. Ureidoglycolate hydrolase (EC 3.5.1.116, 3.5.3.19), no gene assigned.
- H+ [extracellular space] + Uracil [extracellular space] → H+ [cytosol] + Uracil [cytosol]. Uracil transport in via proton symport, encoded by gnl_extdb_pgaptmp_001391.
- ATP [cytosol] + H2O [cytosol] + L-Valine [extracellular space] → ADP [cytosol] + H+ [cytosol] + Phosphate [cytosol] + L-Valine [cytosol]. L-valine transport via ABC system, encoded by gnl_extdb_pgaptmp_000631 or gnl_extdb_pgaptmp_000633 or gnl_extdb_pgaptmp_001207 or gnl_extdb_pgaptmp_001208 or gnl_extdb_pgaptmp_002425 or (gnl_extdb_pgaptmp_000495 and gnl_extdb_pgaptmp_000496 and gnl_extdb_pgaptmp_000497 and gnl_extdb_pgaptmp_000498 and gnl_extdb_pgaptmp_000499).
- ATP [cytosol] + H2O [cytosol] + L-Valine [periplasm] → ADP [cytosol] + H+ [cytosol] + Phosphate [cytosol] + L-Valine [cytosol]. L-valine transport via ABC system (periplasm), encoded by gnl_extdb_pgaptmp_001208 or (gnl_extdb_pgaptmp_000495 and gnl_extdb_pgaptmp_000497) or (gnl_extdb_pgaptmp_000495 and gnl_extdb_pgaptmp_000496 and gnl_extdb_pgaptmp_000497).
- H+ [periplasm] + L-Valine [periplasm] → H+ [cytosol] + L-Valine [cytosol]. L-valine reversible transport via proton symport (periplasm), encoded by gnl_extdb_pgaptmp_002513.
- Vanillate [extracellular space] ⇌ Vanillate [periplasm]. Vanillate transport via diffusion  extracellular to periplasm, no gene assigned.
- H+ [periplasm] + Vanillate [periplasm] → H+ [cytosol] + Vanillate [cytosol]. Vanillateproton symport transport, encoded by gnl_extdb_pgaptmp_002725.
- H+ + Nicotinamide adenine dinucleotide - reduced + O2 + Vanillate → 3,4-Dihydroxybenzoate + Formaldehyde + H2O + Nicotinamide adenine dinucleotide in the cytosol. Vanillateoxygen oxidoreductase  demethylating (EC 1.14.13.82), no gene assigned.
- 3,4-Dihydroxybenzoate + O2 → Cis,cis-Butadiene-1,2,4-tricarboxylate + 2 H+ in the cytosol. Protocatechuate 3 4 dioxygenase (EC 1.13.11.3), no gene assigned.
- Cis,cis-Butadiene-1,2,4-tricarboxylate + H+ → 4-Carboxymuconolactone in the cytosol. 3 carboxy cis cis muconate cycloisomerase (EC 5.5.1.2), no gene assigned.
- 4-Carboxymuconolactone + H+ → 5-Oxo-4,5-dihydrofuran-2-acetate + CO2 in the cytosol. 4 carboxymuconolactone decarboxylase (EC 4.1.1.44), encoded by gnl_extdb_pgaptmp_001276 or gnl_extdb_pgaptmp_002950.
- 5-Oxo-4,5-dihydrofuran-2-acetate + H2O → 3-Oxoadipate + H+ in the cytosol. 3-oxoadipate enol-lactone hydrolase (EC 3.1.1.24), encoded by gnl_extdb_pgaptmp_000165.
- H+ [extracellular space] + Xanthine [extracellular space] → H+ [cytosol] + Xanthine [cytosol]. Xanthine transport in via proton symport, encoded by gnl_extdb_pgaptmp_003042.
- ATP [cytosol] + H2O [cytosol] + D-Xylose [extracellular space] → ADP [cytosol] + H+ [cytosol] + Phosphate [cytosol] + D-Xylose [cytosol]. D-xylose transport via ABC system, encoded by gnl_extdb_pgaptmp_002843 or (gnl_extdb_pgaptmp_001991 and gnl_extdb_pgaptmp_001992 and gnl_extdb_pgaptmp_001994).
- D-Xylose ⇌ D-Xylulose in the cytosol. Xylose isomerase (EC 5.3.1.5), encoded by gnl_extdb_pgaptmp_001719 or gnl_extdb_pgaptmp_002070.
- ATP + D-Xylulose → ADP + H+ + D-Xylulose 5-phosphate in the cytosol. Xylulokinase (EC 2.7.1.17), encoded by gnl_extdb_pgaptmp_000817 or gnl_extdb_pgaptmp_001618 or gnl_extdb_pgaptmp_002069.
- D-Xylose [extracellular space] ⇌ D-Xylose [cytosol]. D xylose reversible transport, encoded by gnl_extdb_pgaptmp_000466 and gnl_extdb_pgaptmp_001735 and gnl_extdb_pgaptmp_002259 and gnl_extdb_pgaptmp_002261.
- H+ [extracellular space] + D-Xylose [extracellular space] → H+ [cytosol] + D-Xylose [cytosol]. D-xylose transport in via proton symport, encoded by gnl_extdb_pgaptmp_002333.
- ATP [cytosol] + H2O [cytosol] + Zinc [extracellular space] → ADP [cytosol] + H+ [cytosol] + Phosphate [cytosol] + Zinc [cytosol]. Zinc transport via ABC system (EC 3.6.3.5), encoded by gnl_extdb_pgaptmp_000813 or gnl_extdb_pgaptmp_001324 or gnl_extdb_pgaptmp_001995 or gnl_extdb_pgaptmp_002941 or (gnl_extdb_pgaptmp_000813 and gnl_extdb_pgaptmp_000814).
- Folate [extracellular space] → Folate [cytosol]. Facilitated diffusion, encoded by gnl_extdb_pgaptmp_000760 and gnl_extdb_pgaptmp_000761 and gnl_extdb_pgaptmp_000762.
- Folate + H+ + Nicotinamide adenine dinucleotide phosphate - reduced → 7,8-Dihydrofolate + Nicotinamide adenine dinucleotide phosphate in the cytosol. Folate reductase (EC 1.5.1.3), encoded by gnl_extdb_pgaptmp_001326.
- Sodium [extracellular space] + Phosphate [extracellular space] → Sodium [cytosol] + Phosphate [cytosol]. Major Facilitator(MFS) TCDB:2.A.1.14.6, encoded by gnl_extdb_pgaptmp_000546.
- Zinc [extracellular space] → Zinc [cytosol]. Cation Diffusion Facilitator (Cdf) Tcdb:2.A.4.2.3, encoded by gnl_extdb_pgaptmp_000575 or gnl_extdb_pgaptmp_001567 or gnl_extdb_pgaptmp_001687.
- 4-amino-4-deoxychorismate → 4-Aminobenzoate + H+ + Pyruvate in the cytosol. 4-aminobenzoate synthase (EC 4.1.3.38), no gene assigned.
- 4-Aminobenzoate [cytosol] ⇌ 4-Aminobenzoate [extracellular space]. 4 Aminobenzoate mitochondrial transport via diffusion, no gene assigned.
- (R)-2,3-Dihydroxy-3-methylbutanoate → 3-Methyl-2-oxobutanoate + H2O in the cytosol. Dihydroxy-acid dehydratase (2,3-dihydroxy-3-methylbutanoate) (EC 4.2.1.9), no gene assigned.
- 3-Methyl-2-oxobutanoate + Coenzyme A + Nicotinamide adenine dinucleotide → CO2 + Isobutyryl-CoA + Nicotinamide adenine dinucleotide - reduced in the cytosol. 2-oxoisovalerate dehydrogenase (acylating; 3-methyl-2-oxobutanoate) (EC 1.2.1.25), encoded by gnl_extdb_pgaptmp_001253 or (gnl_extdb_pgaptmp_001378 and gnl_extdb_pgaptmp_001379) or (gnl_extdb_pgaptmp_001378 and gnl_extdb_pgaptmp_001379 and gnl_extdb_pgaptmp_001380 and gnl_extdb_pgaptmp_001381).
- 2 Isobutyryl-CoA + O2 → 2 2-Methylprop-2-enoyl-CoA + 2 H2O in the cytosol. Acyl CoA dehydrogenase  isobutyryl CoA (EC 1.3.99.2), no gene assigned.
- Nicotinamide adenine dinucleotide + 3-Carboxy-2-hydroxy-4-methylpentanoate → H+ + Nicotinamide adenine dinucleotide - reduced + 3-Carboxy-4-methyl-2-oxopentanoate in the cytosol. 3-isopropylmalate dehydrogenase (EC 1.1.1.85), no gene assigned.
- H+ + 3-Carboxy-4-methyl-2-oxopentanoate → 4-Methyl-2-oxopentanoate + CO2 in the cytosol. 2-Oxo-4-methyl-3-carboxypentanoate decarboxylation (EC 1.1.1.85), no gene assigned.
- 4-Methyl-2-oxopentanoate + Coenzyme A + Nicotinamide adenine dinucleotide ⇌ CO2 + Isovaleryl-CoA + Nicotinamide adenine dinucleotide - reduced in the cytosol. 2-oxoisovalerate dehydrogenase (acylating; 4-methyl-2-oxopentaoate) (EC 1.2.1.25, 1.2.1.-), encoded by gnl_extdb_pgaptmp_001253 or (gnl_extdb_pgaptmp_001378 and gnl_extdb_pgaptmp_001379) or (gnl_extdb_pgaptmp_001378 and gnl_extdb_pgaptmp_001379 and gnl_extdb_pgaptmp_001380 and gnl_extdb_pgaptmp_001381).
- Flavin adenine dinucleotide oxidized + Isovaleryl-CoA ⇌ 3-Methylbut-2-enoyl-CoA + Flavin adenine dinucleotide reduced in the cytosol. 3-Methylbutanoyl-CoA:(acceptor) 2,3-oxidoreductase (EC 1.3.8.4, 1.3.8.7, 1.3.99.10), no gene assigned.
- 3-Carboxy-2-hydroxy-4-methylpentanoate ⇌ H2O + 2-Isopropylmaleate in the cytosol. 3-isopropylmalate dehydratase (EC 4.2.1.33), no gene assigned.
- 4-Hydroxy-L-threonine + ATP → ADP + H+ + O-Phospho-4-hydroxy-L-threonine in the cytosol. 4-Hydroxy-L-threonine kinase (EC 2.7.1.-), no gene assigned.
- H2O + O-Phospho-4-hydroxy-L-threonine → 4-Hydroxy-L-threonine + Phosphate in the cytosol. 4-Hydroxy-L-threonine synthase (EC 4.2.3.1, 4.2.3.-), encoded by gnl_extdb_pgaptmp_002174.
- ATP [cytosol] + Chromate [periplasm] + H2O [cytosol] → ADP [cytosol] + Chromate [cytosol] + H+ [cytosol] + Phosphate [cytosol]. Chromate transport via ABC system (periplasm), encoded by gnl_extdb_pgaptmp_000226.
- Chromate [cytosol] + H+ [periplasm] ⇌ Chromate [periplasm] + H+ [cytosol]. Chromate transport out via proton antiport (cytoplasm to periplasm), no gene assigned.
- ATP [cytosol] + Copper [cytosol] + H2O [cytosol] → ADP [cytosol] + Copper [periplasm] + H+ [cytosol] + Phosphate [cytosol]. Copper (Cu+2) ABC transporter (periplasm) (EC 3.6.3.4, 3.6.3.-), encoded by gnl_extdb_pgaptmp_001522.
- Copper [periplasm] ⇌ Copper [cytosol]. Copper transport in via permease (no H+), no gene assigned.
- ATP [cytosol] + Copper [cytosol] + H2O [cytosol] → ADP [cytosol] + Copper [extracellular space] + H+ [cytosol] + Phosphate [cytosol]. Copper export via ATPase (EC 3.6.3.4, 3.6.3.-), encoded by gnl_extdb_pgaptmp_000160.
- Glycogen → Branching glycogen in the cytosol. 1,4-alpha-glucan branching enzyme (glycogen -> bglycogen) (EC 2.4.1.18), encoded by gnl_extdb_pgaptmp_001575.
- Branching glycogen → Glycogen in the cytosol. Glycogen debranching enzyme (bglycogen -> glycogen) (EC 2.4.1.18), no gene assigned.
- L-Aspartate 4-semialdehyde + H+ + Nicotinamide adenine dinucleotide - reduced → L-Homoserine + Nicotinamide adenine dinucleotide in the cytosol. Homoserine dehydrogenase  NADH   irreversible (EC 1.1.1.3), encoded by gnl_extdb_pgaptmp_002173.
- L-Homoserine + Nicotinamide adenine dinucleotide phosphate ⇌ L-Aspartate 4-semialdehyde + H+ + Nicotinamide adenine dinucleotide phosphate - reduced in the cytosol. Homoserine dehydrogenase (NADPH) (EC 1.1.1.3), encoded by gnl_extdb_pgaptmp_002173.
- ATP + L-Homoserine → ADP + H+ + O-Phospho-L-homoserine in the cytosol. Homoserine kinase (EC 2.7.1.39), encoded by gnl_extdb_pgaptmp_002175.
- H2O + O-Phospho-L-homoserine → Phosphate + L-Threonine in the cytosol. Threonine synthase (EC 4.2.3.1), encoded by gnl_extdb_pgaptmp_002174.